Phenylpropanoid biosynthesis in Paludibacter propionicigenes (strain DSM 17365 / JCM 13257 / WB4)
Subsystem of Path2Models BMID000000140296, a genome-scale metabolic model of Paludibacter propionicigenes (strain DSM 17365 / JCM 13257 / WB4). It holds 2 reactions and 8 genes.
The model assigns no subsystems; reactions are grouped by the KEGG pathway of their KEGG reaction, so a group may be only a fragment of its pathway. Arrows are two-way because the pipeline did not curate directions.

- H2O + cis-beta-D-glucosyl-2-hydroxycinnamate <=> cis-2-coumarate + D-glucopyranose in the intracellular. beta-D-Glucosyl-2-coumarinate glucohydrolase (EC 3.2.1.21), encoded by Palpr_0341 or Palpr_1635 or Palpr_2004 or Palpr_2005 or Palpr_2117 or Palpr_2120 or Palpr_2557 or Palpr_2918.
- H2O + coumarin <=> H(+) + cis-2-coumarate in the intracellular. R04999, no gene assigned.

Genes: Palpr_0341, Palpr_1635, Palpr_2004, Palpr_2005, Palpr_2117, Palpr_2120, Palpr_2557, Palpr_2918